One subsystem of 1950477.0 (lanl/friendlyNets), a genome-scale metabolic model of Bacteroidales bacterium UBA3289: 20 reactions and 13 genes.
The model file names no subsystems; reactions are grouped by the subsystem or pathway that their identifiers have in BiGG, VMH, KEGG or MetaCyc, so a group may be only a fragment of its pathway.

- H2O + Phosphoenolpyruvate + D-Arabinose5-phosphate => 3-Deoxy-D-manno-octulosonate8-phosphate + Phosphate in the cytosol. phosphoenolpyruvate:D-arabinose-5-phosphate C-(1-carboxyvinyl)transferase (phosphate-hydrolysing, 2-carboxy-2-oxoethyl-forming) (EC 2.5.1.55, 4.1.2.16), encoded by MDA3821803.1.
- H2O + 3-Deoxy-D-manno-octulosonate8-phosphate => Phosphate + KDO in the cytosol. 3-Deoxy-D-manno-octulosonate-8-phosphate 8-phosphohydrolase (EC 3.1.3.45), no gene assigned.
- KDO + CTP => CMP-KDO + PPi + H+ in the cytosol. CTP:3-deoxy-D-manno-octulosonate cytidylyltransferase (EC 2.7.7.38), encoded by MDA3823453.1.
- KDO-lipid IV(A) + CMP-KDO => CMP + H+ + kdo2-lipid iva in the cytosol. CMP-3-deoxy-D-manno-oct-2-ulosonate:(KDO)-lipid IVA 3-deoxy-D-manno-oct-2-ulosonate transferase (EC 2.4.99.13), no gene assigned.
- kdo2-lipid iva + Dodecanoyl-ACP => Lauroyl-KDO2-lipid IV(A) + ACP in the cytosol. Endotoxin Synthesis (lauroyl transferase) (EC 2.3.1.-, 2.3.1.241), no gene assigned.
- Lauroyl-KDO2-lipid IV(A) + Myristoyl-ACP => kdo2-lipid a + ACP in the cytosol. Endotoxin Synthesis (myristoyl transferase) (EC 2.3.1.-), no gene assigned.
- CMP-KDO + Lipid IV(A) => CMP + H+ + KDO-lipid IV(A) in the cytosol. CMP-3-deoxy-D-manno-oct-2-ulosonate:lipid IVA 3-deoxy-D-manno-oct-2-ulosonate transferase (EC 2.4.99.12), no gene assigned.
- Sedoheptulose7-phosphate <=> D-Glycero-D-manno-heptose7-phosphate in the cytosol. D-glycero-beta-D-manno-heptose-7-phosphate aldose-ketose-isomerase (EC 5.3.1.28), encoded by MDA3821616.1.
- D-Glycero-D-manno-heptose7-phosphate + ATP => D-Glycero-D-manno-heptose1-7-bisphosphate + ADP + H+ in the cytosol. ATP:D-glycero-beta-D-manno-heptose 7-phosphate 1-phosphotransferase (EC 2.7.1.167), encoded by MDA3823688.1 or MDA3823688.1.
- H2O + D-Glycero-D-manno-heptose1-7-bisphosphate => D-Glycero-D-manno-heptose1-phosphate + Phosphate in the cytosol. D-glycero-beta-D-manno-heptose 1,7-bisphosphate 7-phosphohydrolase (EC 3.1.3.82), encoded by MDA3823412.1.
- ATP + D-Glycero-D-manno-heptose1-phosphate => ADP-D-glycero-D-manno-heptose + PPi in the cytosol. ATP:D-glycero-beta-D-manno-heptose 1-phosphate adenylyltransferase (EC 2.7.7.70), encoded by MDA3823688.1 or MDA3823688.1.
- ADP-D-glycero-D-manno-heptose <=> ADP-L-glycero-D-manno-heptose in the cytosol. ADP-D-glycero-D-manno-heptose 6-epimerase (EC 5.1.3.20), encoded by MDA3822947.1.
- UDP-N-acetylglucosamine + H+ + HMA => UDP-3-O-(beta-hydroxymyristoyl)-N-acetylglucosamine + ACP in the cytosol. (R)-3-Hydroxytetradecanoly-[acyl-carrier-protein]:UDP-N-acetyl-glucosamine 3-O-(3-hydroxytetradecanoyl)transferase (EC 2.3.1.129), encoded by MDA3821338.1.
- UDP-3-O-(beta-hydroxymyristoyl)-N-acetylglucosamine + H2O <=> Acetate + UDP-3-O-(beta-hydroxymyristoyl)-D-glucosamine in the cytosol. UDP-3-O-[(3R)-3-hydroxymyristoyl]-N-acetylglucosamine amidohydrolase (EC 3.5.1.108), encoded by MDA3822730.1.
- UDP-3-O-(beta-hydroxymyristoyl)-D-glucosamine + HMA => UDP-2,3-bis(3-hydroxytetradecanoyl)glucosamine + ACP in the cytosol. (3R)-3-hydroxymyristoyl-[acyl-carrier protein]:UDP-3-O-[(3R)-3-hydroxymyristoyl]-alpha-D-glucosamine N-acetyltransferase (EC 2.3.1.191), encoded by MDA3822731.1 or MDA3821340.1.
- UDP-2,3-bis(3-hydroxytetradecanoyl)glucosamine + Lipid X <=> UDP + Lipid A disaccharide in the cytosol. UDP-2,3-bis(3-hydroxytetradecanoyl)glucosamine:2,3-bis-(3-hydroxytetradecanoyl)-alpha-D-glucosaminyl-1-phosphate 2,3-bis(3-hydroxytetradecanoyl)-glucosaminyltransferase (EC 2.4.1.182), encoded by MDA3822572.1.
- Lipid A disaccharide + ATP => Lipid IV(A) + ADP + H+ in the cytosol. ATP:2,3,2',3'-tetrakis(3-hydroxytetradecanoyl)-D-glucosaminyl-beta-D-1,6-glucosaminyl-alpha-phosphate 4-O'-phosphotransferase (EC 2.7.1.130), encoded by MDA3823820.1.
- H2O + UDP-2,3-bis(3-hydroxytetradecanoyl)glucosamine => 2 H+ + UMP + Lipid X in the cytosol. UDP-2,3-bis[(3R)-3-hydroxymyristoyl]-alpha-D-glucosamine 2,3-bis[(3R)-3-hydroxymyristoyl]-beta-D-glucosaminyl 1-phosphate phosphohydrolase (EC 3.6.1.54), no gene assigned.
- Sedoheptulose7-phosphate <=> (5R)-5-[(1R)-1-hydroxy-2-(phosphonatooxy)ethyl]-alpha-D-lyxopyranose in the cytosol. D-glycero-alpha-D-manno-heptose 7-phosphate aldose-ketose-isomerase (EC 5.3.1.28), encoded by MDA3821616.1.
- ATP + (5R)-5-[(1R)-1-hydroxy-2-(phosphonatooxy)ethyl]-alpha-D-lyxopyranose => (5R)-5-[(1R)-1-hydroxy-2-(phosphonatooxy)ethyl]-1-O-phosphonato-alpha-D-lyxopyranose + ADP + H+ in the cytosol. ATP:D-glycero-alpha-D-manno-heptose 7-phosphate 1-phosphotransferase (EC 2.7.1.168), encoded by MDA3822693.1.

Subsystem: Lipopolysaccharide biosynthesis